Pantothenate and CoA metabolism in Saccharomyces cerevisiae
Subsystem of Lahtvee2016 - Automatically generated model for S. cerevisiae - etoh20_1 (BioModels MODEL1511100000), a genome-scale metabolic model of Saccharomyces cerevisiae. It holds 12 reactions.

reaction | equation | compartment | EC | gene rule | PMID
Dethiobiotin synthetase | ATP + 7,8-diaminononanoate + CO2 <-> ADP + dethiobiotin + phosphate | cytosol | 6.3.3.3 | - | -
Biotin synthase | ATP + dethiobiotin + 2 NAD(+) + H2S -> AMP + biotin + 2 NADH + diphosphate | cytosol | 2.8.1.6 | - | -
3-methyl-2-oxobutanoate hydroxymethyltransferase | 5,10-methylenetetrahydrofolate + (R)-3-methyl-2-oxobutanoate + H2O -> tetrahydrofolate + 2-dehydropantoate | cytosol | 2.1.2.11 | - | -
2-dehydropantoate 2-reductase | NADPH + 2-dehydropantoate -> NADP(+) + (R)-pantoate | cytosol | 1.1.1.169 | - | -
Pantoate--beta-alanine ligase | ATP + beta-alanine + (R)-pantoate -> AMP + (R)-pantothenate + diphosphate | cytosol | 6.3.2.1 | - | -
Pantothenate kinase | ATP + (R)-pantothenate -> ADP + (R)-4'-phosphopantothenate | cytosol | - | - | -
Hypothetical enzyme | 3 malonyl-CoA -> 2 CoA + pimeloyl-CoA + 2 CO2 | cytosol | - | - | -
8-amino-7-oxononanoate synthase | pimeloyl-CoA + L-alanine <-> CoA + 8-amino-7-oxononanoate + CO2 | cytosol | 2.3.1.47 | - | -
Aspartate alpha-decarboxylase | L-aspartate -> beta-alanine + CO2 | cytosol | 4.1.1.11 | - | -
Phosphopantothenate-cysteine decarboxylase | N-((R)-4'-phosphopantothenoyl)-L-cysteine -> CO2 + pantetheine 4'-phosphate | cytosol | - | - | -
Phospho-pantethiene adenylyltransferase | ATP + pantetheine 4'-phosphate -> diphosphate + dephospho-CoA | cytosol | - | - | -
Dephosphocoa kinase | ATP + dephospho-CoA -> ADP + CoA | cytosol | - | - | -